One subsystem of 765963.4 (emmamglass/PATHGENN), a genome-scale metabolic model of Helicobacter pylori PeCan4: 17 reactions and 17 genes.
The model file names no subsystems; reactions are grouped by the subsystem or pathway that their identifiers have in BiGG, VMH, KEGG or MetaCyc, so a group may be only a fragment of its pathway.
The model names genes by KEGG entries, such as hpc:HPPC_03525. These are probably homologs, not this organism's own genes.

1. L-O-Phosphoserine phosphohydrolase, EC 3.1.3.3
   phosphoserine + H2O => L-Serine + Phosphate  (cytosol)
   Genes: hpc:HPPC_03525

2. Tryptophan Synthase, EC 4.2.1.20
   L-Serine + Indoleglycerol phosphate <=> H2O + L-Tryptophan + Glyceraldehyde3-phosphate  (cytosol)
   Genes: hpc:HPPC_06285 or hpc:HPPC_06280

3. Serine--Glyoxylate Aminotransferase, EC 2.6.1.45
   Glyoxalate + L-Serine <=> Hydroxypyruvate + Glycine  (cytosol)
   Genes: psyc:DABAL43B_1131

4. Glycine Transaminase, EC 2.6.1.4, 2.6.1.44
   L-Glutamate + Glyoxalate <=> 2-Oxoglutarate + Glycine  (cytosol)
   Genes: psyc:DABAL43B_1131

5. 5,10-Methylenetetrahydrofolate:glycine hydroxymethyltransferase, EC 2.1.2.1
   L-Serine + Tetrahydrofolate <=> H2O + Glycine + 5-10-Methylenetetrahydrofolate  (cytosol)
   Genes: hpc:HPPC_00925

6. Serine--Pyruvate Aminotransferase, EC 2.6.1.51
   Pyruvate + L-Serine <=> L-Alanine + Hydroxypyruvate  (cytosol)
   Genes: psyc:DABAL43B_1131

7. D-Glycerate Dehydrogenase, EC 1.1.1.26, 1.1.1.29, 1.1.1.81
   Glycerate + NAD <=> NADH + H+ + Hydroxypyruvate  (cytosol)
   Genes: hpc:HPPC_00490

8. L-Serine Ammonia-Lyase, EC 4.2.1.13, 4.3.1.17, 4.3.1.19
   L-Serine => NH3 + Pyruvate  (cytosol)
   Genes: hpc:HPPC_00660

9. Cdp-Diacylglycerol:L-Serine 3-Phosphatidyltransferase, EC 2.7.8.8
   L-Serine + CDP-diacylglycerol <=> CMP + H+ + ps_BS  (cytosol)
   Genes: hhr:HPSH417_01885

10. ATP:L-homoserine O-phosphotransferase, EC 2.7.1.39
   L-Homoserine + ATP => O-Phospho-L-homoserine + ADP + H+  (cytosol)
   Genes: hpc:HPPC_02000

11. O-Phospho-L-homoserine phospho-lyase (adding water), EC 4.2.3.1, 4.2.99.2
   H2O + O-Phospho-L-homoserine => L-Threonine + Phosphate  (cytosol)
   Genes: hpc:HPPC_00500

12. Phosphoglycerate Dehydrogenase, EC 1.1.1.95
   3-Phosphoglycerate + NAD <=> 3-Phosphonooxypyruvate + NADH + H+  (cytosol)
   Genes: hpc:HPPC_05120

13. Creatine amidinohydrolase, EC 3.5.3.3
   Creatine + H2O => Urea + Sarcosine  (cytosol)
   Genes: mamo:A6B35_32655 or djj:COP05_06865

14. Aspartate Kinase, EC 2.7.2.4
   ATP + L-Aspartate <=> ADP + 4-Phospho-L-aspartate  (cytosol)
   Genes: hpc:HPPC_06005

15. Aspartate-Semialdehyde Dehydrogenase, EC 1.2.1.11
   NADPH + 4-Phospho-L-aspartate + H+ <=> NADP + Phosphate + L-Aspartate4-semialdehyde  (cytosol)
   Genes: kci:CKCE_0405 or hpc:HPPC_05810

16. Homoserine Dehydrogenase, EC 1.1.1.3
   NAD + L-Homoserine <=> NADH + H+ + L-Aspartate4-semialdehyde  (cytosol)
   Genes: hpc:HPPC_04160

17. Homoserine Dehydrogenase, EC 1.1.1.3
   NADP + L-Homoserine <=> NADPH + H+ + L-Aspartate4-semialdehyde  (cytosol)
   Genes: hpc:HPPC_04160

Subsystem: Glycine, serine and threonine metabolism